One subsystem of PlantCoreMetabolism v2.0.0 (sshameer/DielLeafModeling), a genome-scale metabolic model of an organism or community that the file does not name: 3 reactions.

- CARBON-DIOXIDE + H2O <-> H2CO3 + H+ in the cytoplasm. RXN0-5224:NIL (EC 4.2.1.1), no gene assigned.
- CARBON-DIOXIDE + H2O <-> H2CO3 + H+ in the plastid. RXN0-5224:NIL (EC 4.2.1.1), no gene assigned.
- H2O + CARBON-DIOXIDE <-> H2CO3 + H+ in the mitochondrion. RXN0-5224:NIL (EC 4.2.1.1), no gene assigned.

Subsystem: cyanatedegradation